SRR9220025.asm1 (Gibbons-Lab/2021_microbiome_course_data): Transport, extracellular
Organism: an organism or community that the file does not name
51 reactions and 51 genes.
The model file names no subsystems; reactions are grouped by the subsystem or pathway that their identifiers have in BiGG, VMH, KEGG or MetaCyc, so a group may be only a fragment of its pathway.

reaction | equation | compartment | EC | gene rule | PMID
L arabinitol transport via passive diffusion | L Arabinitol [extracellular space] <=> L Arabinitol [cytosol] | several | - | - | -
4 aminobutyrate reversible transport in via proton symport | 4-Aminobutanoate [extracellular space] + H+ [extracellular space] => 4-Aminobutanoate [cytosol] + H+ [cytosol] | several | - | k141_40_18 | -
Acetaldehyde reversible transport | Acetaldehyde [extracellular space] <=> Acetaldehyde [cytosol] | several | - | none (spontaneous) | -
N-acetyl-D-mannosamine transport via PTS | N-Acetyl-D-mannosamine [extracellular space] + Phosphoenolpyruvate [cytosol] => N-Acetyl-D-mannosamine 6-phosphate [cytosol] + Pyruvate [cytosol] | several | - | k141_53_86 or (k141_7_7 and k141_7_8) | -
N-acetylneuraminate proton symport | N-Acetylneuraminate [extracellular space] + H+ [extracellular space] => N-Acetylneuraminate [cytosol] + H+ [cytosol] | several | - | k141_17_49 | -
L alanine reversible transport via proton symport | L-Alanine [extracellular space] + H+ [extracellular space] => L-Alanine [cytosol] + H+ [cytosol] | several | - | k141_48_18 | -
Alanine-Sodium symporter | L-Alanine [extracellular space] + Sodium [extracellular space] => L-Alanine [cytosol] + Sodium [cytosol] | several | - | k141_48_18 or k141_62_10 | -
L arganine reversible transport via proton symport | L-Arginine [extracellular space] + H+ [extracellular space] => L-Arginine [cytosol] + H+ [cytosol] | several | - | k141_62_10 | -
ARGtiDF | L-Arginine [extracellular space] <=> L-Arginine [cytosol] | several | - | k141_62_10 | -
D-aspartate transport, extracellular | D-Aspartate [cytosol] <=> D-Aspartate [extracellular space] | several | - | - | -
Biotin uptake | Biotin [extracellular space] + H+ [extracellular space] => Biotin [cytosol] + H+ [cytosol] | several | - | k141_48_37 | -
CAATPS | ATP [cytosol] + 2 Calcium [cytosol] + H2O [cytosol] => ADP [cytosol] + 2 Calcium [extracellular space] + H+ [extracellular space] + Phosphate [cytosol] | several | - | k141_52_63 | -
Citrate reversible transport via symport | Citrate [extracellular space] + H+ [extracellular space] => Citrate [cytosol] + H+ [cytosol] | several | - | k141_37_115 | -
Citrate transport via sodium symport | Citrate [extracellular space] + Sodium [extracellular space] => Citrate [cytosol] + Sodium [cytosol] | several | - | k141_37_115 | -
CO2 transporter via diffusion | CO2 [extracellular space] <=> CO2 [cytosol] | several | - | none (spontaneous) | -
L cysteine reversible transport via proton symport | L-Cysteine [extracellular space] + H+ [extracellular space] => L-Cysteine [cytosol] + H+ [cytosol] | several | - | k141_17_69 | -
Cytidine transport in via sodium symport | Cytidine [extracellular space] + Sodium [extracellular space] => Cytidine [cytosol] + Sodium [cytosol] | several | - | k141_50_148 | -
Deoxyadenosine transport in via proton symport | Deoxyadenosine [extracellular space] + H+ [extracellular space] => Deoxyadenosine [cytosol] + H+ [cytosol] | several | - | k141_50_148 | -
Deoxycytidine transport in via proton symport | Deoxycytidine [extracellular space] + H+ [extracellular space] => Deoxycytidine [cytosol] + H+ [cytosol] | several | - | k141_50_148 | -
Deoxyguanosine transport in via proton symport | Deoxyguanosine [extracellular space] + H+ [extracellular space] => Deoxyguanosine [cytosol] + H+ [cytosol] | several | - | k141_50_148 | -
Deoxyinosine transport in via proton symport | Deoxyinosine [extracellular space] + H+ [extracellular space] => Deoxyinosine [cytosol] + H+ [cytosol] | several | - | k141_50_148 | -
Deoxyribose transport via ABC system | ATP [cytosol] + Deoxyribose [extracellular space] + H2O [cytosol] => ADP [cytosol] + Deoxyribose [cytosol] + H+ [cytosol] + Phosphate [cytosol] | several | - | k141_10_65 or (k141_10_65 and k141_53_100) | -
Deoxyuridine transport in via proton symport | Deoxyuridine [extracellular space] + H+ [extracellular space] => Deoxyuridine [cytosol] + H+ [cytosol] | several | - | k141_50_148 | -
Iron  II  transport | Fe2+ [extracellular space] => Fe2+ [cytosol] | several | - | k141_10_20 or k141_10_21 or k141_35_45 or k141_50_70 or k141_55_19 or k141_60_22 | -
Transport of N-Formimidoyl-L-Glutamate | N-Formimidoyl-L-glutamate [cytosol] <=> N-Formimidoyl-L-glutamate [extracellular space] | several | - | - | -
Formate transport via diffusion | Formate [cytosol] => Formate [extracellular space] | several | - | k141_10_151 | -
Fructose transport via PEP:Pyr PTS (f6p generating) | D-Fructose [extracellular space] + Phosphoenolpyruvate [cytosol] => D-Fructose 6-phosphate [cytosol] + Pyruvate [cytosol] | several | - | k141_17_22 or (k141_10_5 and k141_37_154) or (k141_17_22 and k141_35_29) or (k141_10_128 and k141_4_39 and k141_4_40) or (k141_35_28 and k141_4_39 and k141_4_40) or (k141_35_29 and k141_35_31 and k141_4_40) or (k141_4_39 and k141_4_40 and k141_4_41) | -
Glyceraldehyde facilitated diffusion | D-Glyceraldehyde [extracellular space] <=> D-Glyceraldehyde [cytosol] | several | - | k141_55_8 | -
Glycerol transport via channel | Glycerol [cytosol] <=> Glycerol [extracellular space] | several | - | k141_53_8 or k141_55_8 | -
Glycine reversible transport via proton symport | Glycine [extracellular space] + H+ [extracellular space] => Glycine [cytosol] + H+ [cytosol] | several | - | k141_48_18 or k141_62_32 | -
Guanine reversible transport via proton symport | Guanine [extracellular space] + H+ [extracellular space] => Guanine [cytosol] + H+ [cytosol] | several | - | k141_30_67 or k141_7_47 | -
H2O transport via diffusion | H2O [extracellular space] <=> H2O [cytosol] | several | - | k141_55_8 (can also be spontaneous) | -
Hypoxanthine reversible transport via proton symport | H+ [extracellular space] + Hypoxanthine [extracellular space] => H+ [cytosol] + Hypoxanthine [cytosol] | several | - | k141_30_67 or k141_7_47 | -
Potassium reversible transport  via proton symport | H+ [extracellular space] + Potassium [extracellular space] => H+ [cytosol] + Potassium [cytosol] | several | - | k141_37_82 or (k141_10_82 and k141_35_115) or (k141_35_115 and k141_37_82) | -
LYStiDF | L-Lysine [extracellular space] <=> L-Lysine [cytosol] | several | - | k141_62_10 | -
Maltose transport in via proton symport | H+ [extracellular space] + Maltose [extracellular space] => H+ [cytosol] + Maltose [cytosol] | several | - | k141_17_49 | -
D mannose transport in via proton symport | H+ [extracellular space] + D-Mannose [extracellular space] => H+ [cytosol] + D-Mannose [cytosol] | several | - | k141_17_49 | -
Sodium proton antiporter  HNA is 11 | H+ [extracellular space] + Sodium [cytosol] => H+ [cytosol] + Sodium [extracellular space] | several | - | k141_40_16 or k141_50_201 or k141_52_100 or k141_65_97 | -
Ammonia reversible transport | Ammonium [extracellular space] <=> Ammonium [cytosol] | several | - | k141_40_21 or k141_55_8 | -
NMN permease | NMN [extracellular space] => NMN [cytosol] | several | - | - | -
L proline reversible transport via proton symport | H+ [extracellular space] + L-Proline [extracellular space] => H+ [cytosol] + L-Proline [cytosol] | several | - | k141_48_18 or k141_55_51 | -
Spermidine transport in via proton antiport | H+ [extracellular space] + Spermidine [cytosol] => H+ [cytosol] + Spermidine [extracellular space] | several | - | k141_39_12 | -
Succinate transport via proton symport | H+ [extracellular space] + Succinate [extracellular space] => H+ [cytosol] + Succinate [cytosol] | several | - | k141_17_69 | -
Sucrose transport in via proton symport | H+ [extracellular space] + Sucrose [extracellular space] => H+ [cytosol] + Sucrose [cytosol] | several | - | k141_17_49 | -
Thymidine transport in via sodium symport | Sodium [extracellular space] + Thymidine [extracellular space] => Sodium [cytosol] + Thymidine [cytosol] | several | - | k141_50_148 | -
Uracil transport via facilated diffusion | Uracil [extracellular space] <=> Uracil [cytosol] | several | - | k141_50_84 | -
Urea transport via facilitate diffusion | Urea [extracellular space] <=> Urea [cytosol] | several | - | k141_55_8 | -
Uridine transport in via proton symport | H+ [extracellular space] + Uridine [extracellular space] => H+ [cytosol] + Uridine [cytosol] | several | - | k141_50_148 | -
D xylose reversible transport | D-Xylose [extracellular space] <=> D-Xylose [cytosol] | several | - | k141_62_40 or (k141_10_128 and k141_10_14 and k141_10_15 and k141_35_29) | -
Ornithine transport via diffusion | Ornithine [extracellular space] <=> Ornithine [cytosol] | several | - | k141_62_10 | -
Putrescine/ornithine antiporter | Ornithine [cytosol] + Putrescine [extracellular space] <=> Ornithine [extracellular space] + Putrescine [cytosol] | several | - | k141_50_63 | -